One subsystem of Glutamicibacter_sp_S1_bc1_testmultiplegenomes (TheMEMOLab/SalmonMicrobialGenomeAtlas_SMGA), a genome-scale metabolic model of an organism or community that the file does not name: 16 reactions and 27 genes.

1. ATP phosphoribosyltransferase, EC 2.4.2.17
   ATP + 5-Phospho-alpha-D-ribose 1-diphosphate => Diphosphate + 1-(5-Phosphoribosyl)-ATP  (cytosol)
   Genes: Glutamicibacter_sp._S1_bc1__testmultiplegenomes.RAST.CDS.416

2. phosphoribosyl-ATP pyrophosphatase, EC 3.6.1.31
   H2O + 1-(5-Phosphoribosyl)-ATP => H+ + Diphosphate + 1-(5-Phosphoribosyl)-AMP  (cytosol)
   Genes: Glutamicibacter_sp._S1_bc1__testmultiplegenomes.RAST.CDS.417

3. phosphoribosyl-AMP cyclohydrolase, EC 3.5.4.19
   H2O + 1-(5-Phosphoribosyl)-AMP => 1-(5-Phosphoribosyl)-5-[(5-phosphoribosylamino)methylideneamino]imidazole-4-carboxamide  (cytosol)
   Genes: Glutamicibacter_sp._S1_bc1__testmultiplegenomes.RAST.CDS.410

4. 1-(5-phosphoribosyl)-5-[(5-phosphoribosylamino)methylideneamino)imidazole-4-carboxamide isomerase, EC 5.3.1.16
   1-(5-Phosphoribosyl)-5-[(5-phosphoribosylamino)methylideneamino]imidazole-4-carboxamide <=> 5-[(5-phospho-1-deoxyribulos-1-ylamino)methylideneamino]-1-(5-phosphoribosyl)imidazole-4-carboxamide  (cytosol)
   Genes: Glutamicibacter_sp._S1_bc1__testmultiplegenomes.RAST.CDS.3206

5. Imidazole-glycerol-3-phosphate synthase, EC 2.4.2.-, 4.1.3.-, 4.3.2.
   L-glutamine + 5-[(5-phospho-1-deoxyribulos-1-ylamino)methylideneamino]-1-(5-phosphoribosyl)imidazole-4-carboxamide => 5-Amino-1-(5-Phospho-D-ribosyl)imidazole-4-carboxamide + D-erythro-1-(Imidazol-4-yl)glycerol 3-phosphate + L-glutamate + H+  (cytosol)
   Genes: Glutamicibacter_sp._S1_bc1__testmultiplegenomes.RAST.CDS.3204 or Glutamicibacter_sp._S1_bc1__testmultiplegenomes.RAST.CDS.415

6. imidazoleglycerol-phosphate dehydratase, EC 4.2.1.19
   D-erythro-1-(Imidazol-4-yl)glycerol 3-phosphate => H2O + 3-(Imidazol-4-yl)-2-oxopropyl phosphate  (cytosol)
   Genes: Glutamicibacter_sp._S1_bc1__testmultiplegenomes.RAST.CDS.3203 or Glutamicibacter_sp._S1_bc1__testmultiplegenomes.RAST.CDS.3202

7. Histidinol-phosphate aminotransferase (EC 2.6.1.9)
   2-Oxoglutarate + L-Histidinol phosphate <=> L-glutamate + 3-(Imidazol-4-yl)-2-oxopropyl phosphate  (cytosol)
   Genes: (Glutamicibacter_sp._S1_bc1__testmultiplegenomes.RAST.CDS.1348 or Glutamicibacter_sp._S1_bc1__testmultiplegenomes.RAST.CDS.254) and Glutamicibacter_sp._S1_bc1__testmultiplegenomes.RAST.CDS.3201

8. histidinol-phosphatase, EC 3.1.3.15
   H2O + L-Histidinol phosphate => L-Histidinol + phosphate  (cytosol)
   Genes: Glutamicibacter_sp._S1_bc1__testmultiplegenomes.RAST.CDS.3320

9. L-histidinol:NAD+ oxidoreductase
   L-Histidinol + NAD+ <=> H+ + L-Histidinal + NADH  (cytosol)
   Genes: Glutamicibacter_sp._S1_bc1__testmultiplegenomes.RAST.CDS.507

10. L-histidinal:NAD+ oxidoreductase
   H2O + L-Histidinal + NAD+ => 2 H+ + L-histidine + NADH  (cytosol)
   Genes: Glutamicibacter_sp._S1_bc1__testmultiplegenomes.RAST.CDS.507

11. Histidase
   L-histidine => Ammonium + Urocanate  (cytosol)
   Genes: Glutamicibacter_sp._S1_bc1__testmultiplegenomes.RAST.CDS.1199

12. Urocanase, EC 4.2.1.49
   H2O + Urocanate => 4-Imidazolone-5-propanoate  (cytosol)
   Genes: Glutamicibacter_sp._S1_bc1__testmultiplegenomes.RAST.CDS.1194

13. Imidazolonepropionase, EC 3.5.2, 3.5.2.7
   4-Imidazolone-5-propanoate + H2O => N-Formimidoyl-L-glutamate + H+  (cytosol)
   Genes: Glutamicibacter_sp._S1_bc1__testmultiplegenomes.RAST.CDS.2871

14. formimidoylglutamase, EC 3.5.3.8
   N-Formimidoyl-L-glutamate + H2O + H+ => Formamide + L-glutamate  (cytosol)
   Genes: Glutamicibacter_sp._S1_bc1__testmultiplegenomes.RAST.CDS.1217

15. Imidazole Acetaldeyde Dehydrogenase, EC 1.2.1.3
   H2O + imidazole-4-acetaldehyde + NAD+ => 2 H+ + imidazol-4-ylacetate + NADH  (cytosol)
   Genes: Glutamicibacter_sp._S1_bc1__testmultiplegenomes.RAST.CDS.2042 or Glutamicibacter_sp._S1_bc1__testmultiplegenomes.RAST.CDS.2121 or Glutamicibacter_sp._S1_bc1__testmultiplegenomes.RAST.CDS.1034 or Glutamicibacter_sp._S1_bc1__testmultiplegenomes.RAST.CDS.1784 or Glutamicibacter_sp._S1_bc1__testmultiplegenomes.RAST.CDS.2584 or Glutamicibacter_sp._S1_bc1__testmultiplegenomes.RAST.CDS.1389 or Glutamicibacter_sp._S1_bc1__testmultiplegenomes.RAST.CDS.2120 or Glutamicibacter_sp._S1_bc1__testmultiplegenomes.RAST.CDS.2721 or Glutamicibacter_sp._S1_bc1__testmultiplegenomes.RAST.CDS.2722

16. iad[c] amidohydrolase
   H2O + Indole-3-acetamide => indole-3-acetate + Ammonium  (cytosol)
   Genes: Glutamicibacter_sp._S1_bc1__testmultiplegenomes.RAST.CDS.1871

Subsystem: Histidine metabolism